miCZ_H (jdtibochab/sensitivityAnalysis): Cofactor recycling
Organism: an organism or community that the file does not name
4 reactions and 2 genes.

- 2 Ferricytochrome c + NADH <=> 2 Ferrocytochrome c + H+ + NAD+ in the chloroplast. ferrocytochrome c recycle, chloroplast, no gene assigned.
- 2 Ferricytochrome b5 + NADH <=> 2 Ferrocytochrome b5 + H+ + NAD+ in the cytoplasm. ferrocytochrome b5 recycle, cytosol, no gene assigned.
- Electron transfer flavoprotein oxidized + FADH2 => Electron transfer flavoprotein reduced + FAD in the mitochondria. electron transfer flavoprotein, encoded by maker_Scaffold_1839-snap-gene-0.18.
- Electron transfer flavoprotein reduced + Ubiquinone => Electron transfer flavoprotein oxidized + Ubiquinol in the mitochondria. Electron transfer flavoprotein-ubiquinone oxidoreductase (EC 1.5.5.1), encoded by genemark_Scaffold_1016-abinit-gene-0.16.